cyanide degradation in Flavonifractor plautii
Subsystem of YL31 (AGStecher/OMM12-Resource), a genome-scale metabolic model of Flavonifractor plautii. It holds 3 reactions.

- HCN + Cysteine <-> H+ + H2S + L-3-Cyanoalanine in the cytosol. Cysteine hydrogen-sulfide-lyase (adding HCN) (EC 4.4.1.9), no gene assigned.
- L-Cysteine + HCN -> H+ + H2S + L-3-Cyanoalanine in the cytosol. L-cysteine hydrogen-sulfide-lyase (adding HCN) (EC 4.4.1.9), no gene assigned.
- HCN + D-Cysteine -> H+ + H2S + L-3-Cyanoalanine in the cytosol. Cysteine hydrogen-sulfide-lyase (adding HCN) (EC 4.4.1.9), no gene assigned.